One subsystem of Path2Models BMID000000141125, a genome-scale metabolic model of Haliscomenobacter hydrossis (strain ATCC 27775 / DSM 1100 / LMG 10767 / O): 3 reactions and 3 genes.
The model assigns no subsystems; reactions are grouped by the KEGG pathway of their KEGG reaction, so a group may be only a fragment of its pathway. Arrows are two-way because the pipeline did not curate directions.

1. R07809_c, EC 3.2.1.52
   H2O + MNXM9280 ⇌ N-acetyl-D-galactosamine + MNXM9325  (intracellular)
   Genes: Halhy_5983 or Halhy_6546

2. R07810_c, EC 3.2.1.52
   H2O + MNXM7904 ⇌ N-acetyl-D-galactosamine + MNXM9325  (intracellular)
   Genes: Halhy_5983 or Halhy_6546

3. MNXR17580_i, EC 3.2.1.31
   H2O + MNXM9339 ⇌ D-glucopyranuronate + MNXM9322  (intracellular)
   Genes: Halhy_3727

Subsystem: Glycosaminoglycan degradation